# Carbon fixation pathways in prokaryotes - Rhodococcus sp. p52
KEGG pathway rhq00720
Organism: Rhodococcus sp. p52 (Prokaryotes > Bacteria > Actinomycetota > Rhodococcus)
Derived from the reference map by orthology, which does not show that the pathway is active here.
Only part of this genome's gene assignments is listed here.
Class: Metabolism > Energy metabolism

Carbon fixation is an important pathway for autotrophs living in various environments. Plants and cyanobacteria fix CO2 as organic compounds using solar energy mainly by the reductive pentose phosphate cycle (also called Calvin cycle, Calvin-Benson cycle, or Calvin-Benson-Bassham cycle). There are, at least, five additional carbon fixation pathways known to exist in autotrophic bacteria and archaea, which differ in reducing compounds, energy source, and oxygen sensitivity of enzymes. (i) The reductive citric acid cycle (Arnon-Buchanan cycle) is found in microaerophiles and anaerobes, such as green sulfur bacteria. In one complete turn of this cycle, four molecules of CO2 are fixed by the enzymes that are sensitive to oxygen, resulting in the production of one molecule of oxaloacetate, which is itself an intermediate of the cycle. (ii) The reductive acetyl-CoA pathway (Wood-Ljungdahl pathway) is found in strictly anaerobic bacteria and archaea (Proteobacteria, Planctomycetes, Spirochaetes, and Euryarchaeota), some of which are methane-forming. A bifunctional enzyme, carbon monoxide dehydrogenase/acetyl-CoA synthase, catalyzes the reactions from CO2 to CO and from CO2 to a methyl group, and then to generate acetyl-CoA. (iii) The 3-hydroxypropionate bicycle is found in some green non-sulphur bacteria of the family Chloroflexaceae. In one complete turn of this bicycle, three molecules of bicarbonate are converted into one molecule of pyruvate. In addition, this bicycle provides the secondary benefit of useful intermediates for biosynthesis: acetyl-CoA, glyoxylate, and succinyl-CoA. (iv) The hydroxypropionate-hydroxybutyrate cycle is found in aerobic Crenarchaeota, Acidianus, Metallosphaera, and Sulfolobales. Some of the intermediates and the carboxylation reactions are the same as in the 3-hydroxypropionate bicycle. One complete turn of this cycle generates two molecules of acetyl-CoA, one of which is reutilized in the the cycle and the other is removed for cell material biosynthesis. (v) The dicarboxylate-hydroxybutyrate cycle was named after its intermediates: succinate (a kind of dicarboxylate) and hydroxybutyrate. This cycle has been found only in Ignicoccus hospitals, a strictly anaerobic hyperthermophilic archaea. Recent genome study suggests that this cycle may exist in Desulfurococcales (to which Ignicoccus belongs) and Thermoproteales (a taxon close to the origin of archaea). The first half of the cycle, from acetyl-CoA to succinate-CoA, corresponds to the reductive citric acid cycle and the latter half of the cycle, from succinate-CoA to two molecules of acetyl-CoA, corresponds to the hydroxypropionate-hydroxybutyrate cycle.

Phosphate acetyltransferase-acetate kinase pathway, acetyl-CoA => acetate (module M00579, complete in this genome)
1) Acetyl-CoA <=> Acetyl phosphate. Acetyl-CoA + Orthophosphate <=> CoA + Acetyl phosphate (R00230, EC 2.3.1.8). Catalysed by phosphate acetyltransferase: IM25_01990.
2) Acetyl phosphate <=> Acetate. ATP + Acetate <=> ADP + Acetyl phosphate (R00315, EC 2.7.2.1). Catalysed by acetate kinase: IM25_01985.

Reductive citrate cycle (Arnon-Buchanan cycle) (module M00173, partly present)
1) Acetyl-CoA => Pyruvate. 2 Reduced ferredoxin + Acetyl-CoA + CO2 + 2 H+ <=> 2 Oxidized ferredoxin + Pyruvate + CoA (R01196, EC 1.2.7.11). Catalysed by 2-oxoglutarate/2-oxoacid ferredoxin oxidoreductase subunit alpha: IM25_03525; 2-oxoglutarate/2-oxoacid ferredoxin oxidoreductase subunit beta: IM25_03520.
2) Pyruvate => Phosphoenolpyruvate. ATP + Pyruvate + H2O <=> AMP + Phosphoenolpyruvate + Orthophosphate (R00199, EC 2.7.9.2). Catalysed by pyruvate, water dikinase: IM25_19195.
3) Phosphoenolpyruvate => Oxaloacetate. Orthophosphate + Oxaloacetate <=> H2O + Phosphoenolpyruvate + CO2 (R00345, EC 4.1.1.31). Catalysed by phosphoenolpyruvate carboxylase: IM25_16535.
Alternative to steps 2-3: Pyruvate => Oxaloacetate. ATP + Pyruvate + HCO3- <=> ADP + Orthophosphate + Oxaloacetate (R00344, EC 6.4.1.1). Catalysed by pyruvate carboxylase: IM25_14855.
4) Oxaloacetate => (S)-Malate. Reaction R00342.
5) (S)-Malate <=> Fumarate. (S)-Malate <=> Fumarate + H2O (R01082, EC 4.2.1.2). Catalysed by fumarate hydratase, class I: IM25_12120; fumarate hydratase, class II: aspA (IM25_11685).
6) Fumarate <=> Succinate. Quinone + Succinate <=> Hydroquinone + Fumarate (R02164, EC 1.3.5.1). Catalysed by succinate dehydrogenase flavoprotein subunit: IM25_19580, IM25_22330; succinate dehydrogenase iron-sulfur subunit: IM25_19575, IM25_22335; succinate dehydrogenase cytochrome b subunit: IM25_22320; succinate dehydrogenase membrane anchor subunit: IM25_22325.
7) Succinate => Succinyl-CoA. ATP + Succinate + CoA <=> ADP + Orthophosphate + Succinyl-CoA (R00405, EC 6.2.1.5). Catalysed by succinyl-CoA synthetase alpha subunit: IM25_10945; succinyl-CoA synthetase beta subunit: IM25_10940.
8) Succinyl-CoA => 2-Oxoglutarate. 2 Reduced ferredoxin + Succinyl-CoA + CO2 + 2 H+ <=> 2 Oxidized ferredoxin + 2-Oxoglutarate + CoA (R01197, EC 1.2.7.11, 1.2.7.3). Catalysed by 2-oxoglutarate/2-oxoacid ferredoxin oxidoreductase subunit alpha: IM25_03525; 2-oxoglutarate/2-oxoacid ferredoxin oxidoreductase subunit beta: IM25_03520.
9) 2-Oxoglutarate => Isocitrate. Isocitrate + NADP+ <=> 2-Oxoglutarate + CO2 + NADPH + H+ (R00267, EC 1.1.1.42). Catalysed by isocitrate dehydrogenase: IM25_17165, IM25_22365.
10) Isocitrate => cis-Aconitate. Isocitrate <=> cis-Aconitate + H2O (R01900, EC 4.2.1.3). Catalysed by aconitate hydratase: acnA (IM25_13085), IM25_16685.
11) cis-Aconitate => Citrate. Citrate <=> cis-Aconitate + H2O (R01325, EC 4.2.1.3). Catalysed by aconitate hydratase: acnA, IM25_16685.
12) Citrate => (3S)-Citryl-CoA. Reaction R01322.
13) (3S)-Citryl-CoA => Oxaloacetate + Acetyl-CoA. Reaction R00354.

Further reactions
Acetyl-CoA => Malonyl-CoA. ATP + Acetyl-CoA + HCO3- <=> ADP + Orthophosphate + Malonyl-CoA (R00742, EC 6.4.1.2). Catalysed by acetyl-CoA carboxylase biotin carboxyl carrier protein: IM25_21810.
(S)-Methylmalonyl-CoA => (R)-Methylmalonyl-CoA. (R)-Methylmalonyl-CoA <=> (S)-Methylmalonyl-CoA (R02765, EC 5.1.99.1). Catalysed by methylmalonyl-CoA/ethylmalonyl-CoA epimerase: IM25_14030.
(R)-Methylmalonyl-CoA <=> Succinyl-CoA (R00833, EC 5.4.99.2). Catalysed by methylmalonyl-CoA mutase: IM25_16805, IM25_16810.
2-Methylfumaryl-CoA <=> 3-Methylfumaryl-CoA (R09283, EC 5.4.1.3). Catalysed by 2-methylfumaryl-CoA isomerase: IM25_05515.
Acetoacetyl-CoA => Acetyl-CoA. 2 Acetyl-CoA <=> CoA + Acetoacetyl-CoA (R00238, EC 2.3.1.16, 2.3.1.9). Catalysed by acetyl-CoA C-acetyltransferase: IM25_03185, IM25_04755, IM25_05480, IM25_08040, IM25_09000, IM25_09110, IM25_09155, IM25_11280, IM25_13550, IM25_14035, IM25_14575.
10-Formyltetrahydrofolate => 5,10-Methenyltetrahydrofolate. 5,10-Methenyltetrahydrofolate + H2O <=> 10-Formyltetrahydrofolate + H+ (R01655, EC 3.5.4.9). Catalysed by methylenetetrahydrofolate dehydrogenase (NADP+) / methenyltetrahydrofolate cyclohydrolase: IM25_22380.
5,10-Methenyltetrahydrofolate => 5,10-Methylenetetrahydrofolate. 5,10-Methylenetetrahydrofolate + NADP+ <=> 5,10-Methenyltetrahydrofolate + NADPH (R01220, EC 1.5.1.5). Catalysed by methylenetetrahydrofolate dehydrogenase (NADP+) / methenyltetrahydrofolate cyclohydrolase: IM25_22380.
5,10-Methylenetetrahydrofolate => 5-Methyltetrahydrofolate. 5-Methyltetrahydrofolate + NAD+ <=> 5,10-Methylenetetrahydrofolate + NADH + H+ (R07168, EC 1.5.1.54). Catalysed by methylenetetrahydrofolate reductase (NADH): IM25_19860.
Acetate => Acetyl-CoA. ATP + Acetate + CoA <=> AMP + Diphosphate + Acetyl-CoA (R00235, EC 6.2.1.1). Catalysed by acetyl-CoA synthetase: IM25_08365, IM25_15260.

Modules complete in this genome
Phosphate acetyltransferase-acetate kinase pathway, acetyl-CoA => acetate (M00579)
